# Cardiolipin Biosynthesis CL(16:1(9Z)/22:5(7Z,10Z,13Z,16Z,19Z)/18:1(9Z)/18:0) (SMP0211561)

Organism: Homo sapiens
Category: Metabolite Pathway / Metabolic

## Summary
Cardiolipin (CL) is an important component of the inner mitochondrial membrane where it constitutes about 20% of the total lipid composition. It is essential for the optimal function of numerous enzymes that are involved in mitochondrial energy metabolism (Wikipedia). Cardiolipin biosynthesis occurs mainly in the mitochondria, but there also exists an alternative synthesis route for CDP-diacylglycerol that takes place in the endoplasmic reticulum. This second route may supplement this pathway. All membrane-localized enzymes are coloured dark green in the image. First, dihydroxyacetone phosphate (or glycerone phosphate) from glycolysis is used by the cytosolic enzyme glycerol-3-phosphate dehydrogenase [NAD(+)] to synthesize sn-glycerol 3-phosphate. Second, the mitochondrial outer membrane enzyme glycerol-3-phosphate acyltransferase esterifies an acyl-group to the sn-1 position of sn-glycerol 3-phosphate to form 1-acyl-sn-glycerol 3-phosphate (lysophosphatidic acid or LPA). Third, the enzyme 1-acyl-sn-glycerol-3-phosphate acyltransferase converts LPA into phosphatidic acid (PA or 1,2-diacyl-sn-glycerol 3-phosphate) by esterifying an acyl-group to the sn-2 position of the glycerol backbone. PA is then transferred to the inner mitochondrial membrane to continue cardiolipin synthesis. Fourth, magnesium-dependent phosphatidate cytidylyltransferase catalyzes the conversion of PA into CDP-diacylglycerol. Fifth, CDP-diacylglycerol--glycerol-3-phosphate 3-phosphatidyltransferase synthesizes phosphatidylglycerophosphate (PGP). Sixth, phosphatidylglycerophosphatase and protein-tyrosine phosphatase dephosphorylates PGP to form phosphatidylglycerol (PG). Last, cardiolipin synthase catalyzes the synthesis of cardiolipin by transferring a phosphatidyl group from a second CDP-diacylglycerol to PG. It requires a divalent metal cation cofactor.

## Reactions among these elements
1. Dihydroxyacetone phosphate + NADH => Glycerol 3-phosphate + NAD; catalysed by Glycerol-3-phosphate dehydrogenase [NAD(+)], cytoplasmic (GPD1)
2. LysoPA(16:1(9Z)/0:0) + Clupanodonoyl-CoA => PA(16:1(9Z)/22:5(7Z,10Z,13Z,16Z,19Z)) + Coenzyme A; catalysed by 1-Acyl-sn-glycerol-3-phosphate acyltransferase epsilon (AGPAT5)
3. Cytidine triphosphate + PA(16:1(9Z)/22:5(7Z,10Z,13Z,16Z,19Z)) => Pyrophosphate + CDP-DG(16:1(9Z)/22:5(7Z,10Z,13Z,16Z,19Z)); catalysed by Phosphatidate cytidylyltransferase 2 (CDS2)
4. CDP-DG(16:1(9Z)/22:5(7Z,10Z,13Z,16Z,19Z)) + Glycerol 3-phosphate => PGP(16:1(9Z)/22:5(7Z,10Z,13Z,16Z,19Z)) + Cytidine monophosphate; catalysed by CDP-diacylglycerol--glycerol-3-phosphate 3-phosphatidyltransferase, mitochondrial (PGS1)

## Proteins
Glycerol-3-phosphate dehydrogenase [NAD(+)], cytoplasmic (GPD1, P21695); 1-Acyl-sn-glycerol-3-phosphate acyltransferase epsilon (AGPAT5, Q9NUQ2); Phosphatidate cytidylyltransferase 2 (CDS2, O95674); CDP-diacylglycerol--glycerol-3-phosphate 3-phosphatidyltransferase, mitochondrial (PGS1, Q32NB8); Phosphatidylglycerophosphatase and protein-tyrosine phosphatase 1 (PTPMT1, Q8WUK0); Cardiolipin synthase (CRLS1, Q9UJA2); Glycerol-3-phosphate acyltransferase

## Genes in the diagram
GPAM

## Metabolites
CDP-DG(16:1(9Z)/22:5(7Z,10Z,13Z,16Z,19Z)); CDP-DG(18:1(9Z)/18:0); Clupanodonoyl-CoA; Coenzyme A; Cytidine monophosphate; Cytidine triphosphate; Dihydroxyacetone phosphate; Glycerol 3-phosphate; Hydrogen Ion; LysoPA(16:1(9Z)/0:0); NAD; NADH; PA(16:1(9Z)/22:5(7Z,10Z,13Z,16Z,19Z)); PG(16:0/16:0); PGP(16:1(9Z)/22:5(7Z,10Z,13Z,16Z,19Z)); Phosphate; Pyrophosphate; Water

## References
PMID 16678169, PMID 21173190, PMID 22409430, PMID 18238778, PMID 24549054, PMID 7772607, PMID 14702039, PMID 17974005